Aminosugar metabolism in Enterococcus cecorum DSM 20682 = ATCC 43198
Subsystem of AGORA 1.03 Enterococcus cecorum DSM 20682 = ATCC 43198, a genome-scale metabolic model of Enterococcus cecorum DSM 20682 = ATCC 43198. It holds 16 reactions and 16 genes.

- N-acetylneuraminate => N-acetyl-D-mannosamine + pyruvate in the cytosol. N-Acetylneuraminate lyase (EC 4.1.3.3), encoded by g.29600.CDS.610 or g.29600.CDS.610.
- N-acetyl-D-mannosamine + ATP => N-acetyl-D-mannosamine 6-phosphate(2-) + ADP + H+ in the cytosol. N-Acetyl-D-Mannosamine Kinase (EC 2.7.1.60), encoded by g.29600.CDS.766 or g.29600.CDS.464.
- N-acetyl-D-mannosamine 6-phosphate(2-) <=> N-acetyl-D-glucosamine 6-phosphate(2-) in the cytosol. N-acetylmannosamine 6-phosphate epimerase (EC 5.1.3.9), encoded by g.29600.CDS.544.
- N-acetyl-D-glucosamine 6-phosphate(2-) <=> N-Acetyl-D-glucosamine 1-phosphate in the cytosol. Phosphoacetylglucosamine Mutase (EC 5.4.2.3), encoded by g.29600.CDS.5.
- N-Acetyl-D-glucosamine 1-phosphate + H+ + UTP => Diphosphate + UDP-N-acetyl-alpha-D-glucosamine(2-) in the cytosol. UDP-N-Acetylglucosamine Diphosphorylase (EC 2.7.7.23), encoded by 1121864.3.peg.556.
- UDP-N-acetyl-alpha-D-glucosamine(2-) <=> UDP-N-acetyl-D-mannosamine in the cytosol. UDP-N-acetylglucosamine 2-epimerase (EC 5.1.3.14), encoded by unknown gene.
- UDP-N-acetyl-D-mannosamine + Undecaprenyl diphospho N-acetyl-glucosamine <=> N-Acetyl-beta-D-mannosaminyl-1,4-N-acetyl-D- glucosaminyldiphosphoundecaprenol + H+ + UDP in the cytosol. beta-1,4-N-acetylmannosaminyltransferase, encoded by unknown gene.
- UDP-N-acetyl-alpha-D-glucosamine(2-) <=> UDP-N-acetyl-D-galactosamine(2-) in the cytosol. UDP-N-Acetylglucosamine 4-Epimerase (EC 5.1.3.2, 5.1.3.7), encoded by g.29600.CDS.2196 or g.29600.CDS.1866.
- Phosphoenolpyruvate + UDP-N-acetyl-alpha-D-glucosamine(2-) <=> phosphate + UDP-N-acetyl-3-O-(1-carboxyvinyl)-D-glucosamine in the cytosol. UDP-N-acetylglucosamine 1-carboxyvinyltransferase (EC 2.5.1.7), encoded by g.29600.CDS.1616 or g.29600.CDS.1902.
- N-acetyl-D-glucosamine 6-phosphate(2-) + H2O => acetate + D-Glucosamine 6-phosphate in the cytosol. N-Acetylglucosamine-6-Phosphate Deacetylase (EC 3.5.1.25), encoded by g.29600.CDS.1720.
- D-Glucosamine 6-phosphate + H2O => D-Fructose 6-phosphate + Ammonium in the cytosol. Glucosamine-6-Phosphate Deaminase (EC 3.5.99.6), encoded by g.29600.CDS.949.
- D-Fructose 6-phosphate + L-glutamine => D-Glucosamine 6-phosphate + L-glutamate(1-) in the cytosol. Glutamine-Fructose-6-Phosphate Transaminase (EC 2.6.1.16), encoded by 1121864.3.peg.347.
- N,N-diacetylchitobiose + H2O <=> 2 N-acetyl-D-glucosamine in the cytosol. Hexosaminidase (EC 3.2.1.52), encoded by g.29600.CDS.322.
- N-acetyl-D-glucosamine + ATP => N-acetyl-D-glucosamine 6-phosphate(2-) + ADP + H+ in the cytosol. N-Acetylglucosamine Kinase (EC 2.7.1.59), no gene assigned.
- ATP + D-Glucosamine => ADP + D-Glucosamine 6-phosphate + H+ in the cytosol. Hexokinase (D-Glucosamine:ATP) (EC 2.7.1.1, 2.7.1.8), encoded by g.29600.CDS.686.
- UDP-D-galactose(2-) => UDP-D-galacto-1,4-furanose in the cytosol. UDPgalactopyranose mutase (EC 5.4.99.9), encoded by g.29600.CDS.966.

Genes: g.29600.CDS.5, g.29600.CDS.610, g.29600.CDS.1720, g.29600.CDS.322, g.29600.CDS.544, g.29600.CDS.766, g.29600.CDS.464, g.29600.CDS.949, 1121864.3.peg.347, g.29600.CDS.686, g.29600.CDS.2196, g.29600.CDS.1866, g.29600.CDS.1616, g.29600.CDS.1902, 1121864.3.peg.556, g.29600.CDS.966